One subsystem of GCF_964252475.1 (pascalaldo/bigg_models_data), a genome-scale metabolic model of an organism or community that the file does not name: 9 reactions and 16 genes.
The model file names no subsystems; reactions are grouped by the subsystem or pathway that their identifiers have in BiGG, VMH, KEGG or MetaCyc, so a group may be only a fragment of its pathway.

1. D-serine dehydrogenase
   Nicotinamide adenine dinucleotide phosphate + D-Serine <=> 2-Aminomalonate semialdehyde + H+ + Nicotinamide adenine dinucleotide phosphate - reduced  (cytosol)
   Genes: CLOINNGCF_964252475_08785

2. L-serine dehydrogenase, EC 1.1.1.276
   Nicotinamide adenine dinucleotide phosphate + L-Serine <=> 2-Aminomalonate semialdehyde + H+ + Nicotinamide adenine dinucleotide phosphate - reduced  (cytosol)
   Genes: CLOINNGCF_964252475_08785

3. Glycerate kinase, EC 2.7.1.165, 2.7.1.31
   ATP + (R)-Glycerate => D-Glycerate 2-phosphate + ADP + H+  (cytosol)
   Genes: CLOINNGCF_964252475_17055

4. Homoserine dehydrogenase  NADH   irreversible, EC 1.1.1.3
   L-Aspartate 4-semialdehyde + H+ + Nicotinamide adenine dinucleotide - reduced => L-Homoserine + Nicotinamide adenine dinucleotide  (cytosol)
   Genes: CLOINNGCF_964252475_13680

5. Phosphoglycerate dehydrogenase, EC 1.1.1.95
   3-Phospho-D-glycerate + Nicotinamide adenine dinucleotide => 3-Phosphohydroxypyruvate + H+ + Nicotinamide adenine dinucleotide - reduced  (cytosol)
   Genes: CLOINNGCF_964252475_03290 or CLOINNGCF_964252475_03405 or CLOINNGCF_964252475_05585 or CLOINNGCF_964252475_09285 or CLOINNGCF_964252475_13845 or CLOINNGCF_964252475_15315 or CLOINNGCF_964252475_19420

6. Phosphoserine transaminase, EC 2.6.1.52
   3-Phosphohydroxypyruvate + L-Glutamate => 2-Oxoglutarate + O-Phospho-L-serine  (cytosol)
   Genes: CLOINNGCF_964252475_05580

7. Phosphoserine phosphatase (L-serine), EC 3.1.3.3
   H2O + O-Phospho-L-serine => Phosphate + L-Serine  (cytosol)
   Genes: CLOINNGCF_964252475_20290

8. Glycine hydroxymethyltransferase, reversible, EC 2.1.2.1
   L-Serine + 5,6,7,8-Tetrahydrofolate <=> Glycine + H2O + 5,10-Methylenetetrahydrofolate  (cytosol)
   Genes: CLOINNGCF_964252475_03085

9. L-serine deaminase, EC 4.3.1.15, 4.3.1.17, 4.3.1.19
   L-Serine => Ammonium + Pyruvate  (cytosol)
   Genes: CLOINNGCF_964252475_10935 or CLOINNGCF_964252475_12090 or CLOINNGCF_964252475_12715

Genes: CLOINNGCF_964252475_08785, CLOINNGCF_964252475_03085, CLOINNGCF_964252475_17055, CLOINNGCF_964252475_13680, CLOINNGCF_964252475_03290, CLOINNGCF_964252475_03405, CLOINNGCF_964252475_05585, CLOINNGCF_964252475_09285, CLOINNGCF_964252475_13845, CLOINNGCF_964252475_15315, CLOINNGCF_964252475_19420, CLOINNGCF_964252475_05580, CLOINNGCF_964252475_20290, CLOINNGCF_964252475_10935, CLOINNGCF_964252475_12090, CLOINNGCF_964252475_12715

Subsystem: Glycine and Serine Metabolism